A KEGG organism pathway
Organism: Herpailurus yagouaroundi (jaguarundi) (Eukaryotes > Animals > Mammals > Carnivora) (part 3 of 15)
Projected from a reference pathway through KEGG orthologs, so not all of it need apply to this organism.

## Reaction sequence 13
5) From the product of step 3: 3-Methylbutanoyl-CoA <=> 3-Methylcrotonyl-CoA. 3-Methylbutanoyl-CoA + FAD <=> 3-Methylcrotonyl-CoA + FADH2 (R04095, EC 1.3.8.4, 1.3.8.7). Catalysed by acyl-CoA dehydrogenase: ACADM; isovaleryl-CoA dehydrogenase: IVD (121041506).
6) 3-Methylcrotonyl-CoA <=> 3-Methylglutaconyl-CoA. ATP + 3-Methylcrotonyl-CoA + HCO3- <=> ADP + Orthophosphate + 3-Methylglutaconyl-CoA (R04138, EC 6.4.1.4). Catalysed by 3-methylcrotonyl-CoA carboxylase alpha subunit: MCCC1 (121034052); 3-methylcrotonyl-CoA carboxylase beta subunit: MCCC2 (121014752).
7) 3-Methylglutaconyl-CoA <=> (S)-3-Hydroxy-3-methylglutaryl-CoA. (S)-3-Hydroxy-3-methylglutaryl-CoA <=> 3-Methylglutaconyl-CoA + H2O (R02085, EC 4.2.1.18). Catalysed by methylglutaconyl-CoA hydratase: AUH (121013729).
8) (S)-3-Hydroxy-3-methylglutaryl-CoA <=> Acetoacetate. (S)-3-Hydroxy-3-methylglutaryl-CoA <=> Acetyl-CoA + Acetoacetate (R01360, EC 4.1.3.4). Catalysed by hydroxymethylglutaryl-CoA lyase: HMGCL (121023094), HMGCLL1 (121029606).

## Reaction sequence 14
1) 1-Phosphatidyl-D-myo-inositol <=> (GlcNAc)1 (Ino-P)1. UDP-N-acetyl-D-glucosamine + 1-Phosphatidyl-D-myo-inositol <=> UDP + G00143 (R05916, EC 2.4.1.198). Catalysed by phosphatidylinositol N-acetylglucosaminyltransferase subunit A: PIGA (121025615); phosphatidylinositol N-acetylglucosaminyltransferase subunit H: PIGH (121031944); phosphatidylinositol N-acetylglucosaminyltransferase subunit C: PIGC (121015031); phosphatidylinositol N-acetylglucosaminyltransferase subunit Q: PIGQ (121019776); phosphatidylinositol N-acetylglucosaminyltransferase subunit P: PIGP (121035948); dolichol phosphate-mannose biosynthesis regulatory protein: DPM2 (121035037); phosphatidylinositol N-acetylglucosaminyltransferase subunit Y: PIGY (121032752).
2) (GlcNAc)1 (Ino-P)1 <=> (GlcN)1 (Ino-P)1. G00143 + H2O <=> G00144 + Acetate (R05917, EC 3.5.1.89). Catalysed by N-acetylglucosaminylphosphatidylinositol deacetylase: PIGL (121015848).
3) (GlcN)1 (Ino-P)1 <=> (GlcN)1 (Ino(acyl)-P)1. G00144 + Palmitoyl-CoA <=> G00145 + CoA (R05918, EC 2.3.-.-). Catalysed by glucosaminylphosphatidylinositol acyltransferase: PIGW (121017063).
4) (GlcN)1 (Ino(acyl)-P)1 <=> (GlcN)1 (Ino(acyl)-P)1 (Man)1. Dolichyl phosphate D-mannose + G00145 <=> Dolichyl phosphate + G00146 (R05919, EC 2.4.1.-). Catalysed by GPI mannosyltransferase 1 subunit M: PIGM (121015517); GPI mannosyltransferase 1 subunit X: PIGX (121036395).
5) (GlcN)1 (Ino(acyl)-P)1 (Man)1 <=> (GlcN)1 (Ino(acyl)-P)1 (Man)2. G00146 + Dolichyl phosphate D-mannose <=> G13128 + Dolichyl phosphate (R12350, EC 2.4.1.-). Catalysed by GPI mannosyltransferase 2: PIGV (121023865).
6) (GlcN)1 (Ino(acyl)-P)1 (Man)2 <=> (GlcN)1 (Ino(acyl)-P)1 (Man)2 (EtN)1 (P)1. G13128 + Phosphatidylethanolamine <=> G00148 + 1,2-Diacyl-sn-glycerol (R12351, EC 2.7.-.-). Catalysed by GPI ethanolamine phosphate transferase 1: PIGN (121032853).
7) (GlcN)1 (Ino(acyl)-P)1 (Man)2 (EtN)1 (P)1 <=> (GlcN)1 (Ino(acyl)-P)1 (Man)3 (EtN)1 (P)1. Dolichyl phosphate D-mannose + G00148 <=> Dolichyl phosphate + G00149 (R05922, EC 2.4.1.-). Catalysed by GPI mannosyltransferase 3: PIGB (121041735).
8) (GlcN)1 (Ino(acyl)-P)1 (Man)3 (EtN)1 (P)1 <=> (GlcN)1 (Ino(acyl)-P)1 (Man)3 (EtN)2 (P)2. Phosphatidylethanolamine + G00149 <=> 1,2-Diacyl-sn-glycerol + G13044 (R08107, EC 2.7.-.-). Catalysed by GPI ethanolamine phosphate transferase 2/3 subunit F: PIGF (121016327); GPI ethanolamine phosphate transferase 3 subunit O: PIGO (121034620).
9) (GlcN)1 (Ino(acyl)-P)1 (Man)3 (EtN)2 (P)2 <=> (GlcN)1 (Ino(acyl)-P)1 (Man)3 (EtN)3 (P)3. Phosphatidylethanolamine + G13044 <=> 1,2-Diacyl-sn-glycerol + G13152 (R12702, EC 2.7.-.-). Catalysed by GPI ethanolamine phosphate transferase 2/3 subunit F: PIGF; ethanolamine phosphate transferase 2 subunit G: PIGG (121039772).

## Reaction sequence 15
1) Oxaloacetate <=> Phosphoenolpyruvate. GTP + Oxaloacetate <=> GDP + Phosphoenolpyruvate + CO2 (R00431, EC 4.1.1.32). Catalysed by phosphoenolpyruvate carboxykinase (GTP): PCK1 (121019899), PCK2 (121031535). Alternatively: ITP + Oxaloacetate <=> IDP + Phosphoenolpyruvate + CO2 (R00726, EC 4.1.1.32). Catalysed by phosphoenolpyruvate carboxykinase (GTP): PCK1, PCK2.
2) Phosphoenolpyruvate <=> 2-Phospho-D-glycerate. Reaction R00658 (ENO3, ENO1, ENO2, ENO4), as in step 9 of reaction sequence 8.
3) 2-Phospho-D-glycerate <=> 3-Phospho-D-glycerate. Reaction R01518 (PGAM2, PGAM1, 121040664, BPGM, 121031877), as in step 8 of reaction sequence 8.
4) 3-Phospho-D-glycerate <=> 3-Phospho-D-glyceroyl phosphate. Reaction R01512 (PGK1, PGK2), as in step 7 of reaction sequence 8.
5) 3-Phospho-D-glyceroyl phosphate <=> D-Glyceraldehyde 3-phosphate. Reaction R01061 (121020998, GAPDH, 121036442, 121042890, GAPDHS), as in step 6 of reaction sequence 8.
6) D-Glyceraldehyde 3-phosphate <=> Glycerone phosphate. Reaction R01015 (TPI1), as in step 5 of reaction sequence 8.
7) Glycerone phosphate + D-Glyceraldehyde 3-phosphate <=> D-Fructose 1,6-bisphosphate. Reaction R01068 (ALDOC, ALDOA, ALDOB), as in step 4 of reaction sequence 8.
8) D-Fructose 1,6-bisphosphate <=> D-Fructose 6-phosphate. D-Fructose 1,6-bisphosphate + H2O <=> D-Fructose 6-phosphate + Orthophosphate (R00762, EC 3.1.3.11). Catalysed by fructose-1,6-bisphosphatase I: FBP1 (121014188), FBP2 (121014189).

## Reaction sequence 16
1) (GlcNAc)3 (Man)5 (Asn)1 <=> (GlcNAc)3 (Man)3 (Asn)1. G00013 + 2 H2O <=> G00014 + 2 alpha-D-Mannose (R05984, EC 3.2.1.114). Catalysed by alpha-mannosidase II: MAN2A1 (121012159), MAN2A2 (121042360).
2) (GlcNAc)3 (Man)3 (Asn)1 <=> (GlcNAc)4 (Man)3 (Asn)1. UDP-N-acetyl-D-glucosamine + G00014 <=> UDP + G00015 (R05985, EC 2.4.1.143). Catalysed by alpha-1,6-mannosyl-glycoprotein beta-1,2-N-acetylglucosaminyltransferase: MGAT2 (121031725).
3) (GlcNAc)4 (Man)3 (Asn)1 <=> (GlcNAc)5 (Man)3 (Asn)1. UDP-N-acetyl-D-glucosamine + G00015 <=> UDP + G00019 (R05986, EC 2.4.1.144). Catalysed by beta-1,4-mannosyl-glycoprotein beta-1,4-N-acetylglucosaminyltransferase: MGAT3 (121040315).
4) From the product of step 2: (GlcNAc)4 (Man)3 (Asn)1 <=> (GlcNAc)5 (Man)3 (Asn)1. UDP-N-acetyl-D-glucosamine + G00015 <=> UDP + G00020 (R05987, EC 2.4.1.145). Catalysed by alpha-1,3-mannosylglycoprotein beta-1,4-N-acetylglucosaminyltransferase A/B: MGAT4B (121010519), MGAT4A (121016397), MGAT4D (121029404).
5) (GlcNAc)5 (Man)3 (Asn)1 <=> (GlcNAc)6 (Man)3 (Asn)1. UDP-N-acetyl-D-glucosamine + G00020 <=> UDP + G00021 (R05991, EC 2.4.1.155). Catalysed by alpha-1,3(6)-mannosylglycoprotein beta-1,6-N-acetyl-glucosaminyltransferase: MGAT5 (121030477); mannosyl alpha-1,6-glycoprotein beta-1,6-N-acetyl-glucosaminyltransferase, isozyme B: MGAT5B (121017968).
6) (GlcNAc)6 (Man)3 (Asn)1 <=> (GlcNAc)7 (Man)3 (Asn)1. UDP-N-acetyl-D-glucosamine + G00021 <=> UDP + G00022 (R05992, EC 2.4.1.201). Catalysed by alpha-1,3-mannosylglycoprotein beta-1,4-N-acetylglucosaminyltransferase C: MGAT4C (121040665).
7) From the product of step 2: (GlcNAc)4 (Man)3 (Asn)1 <=> Core fucose. GDP-L-fucose + G00015 <=> GDP + Core fucose (R05988, EC 2.4.1.68). Catalysed by glycoprotein 6-alpha-L-fucosyltransferase: FUT8 (121031914).
8) Core fucose <=> (Gal)2 (GlcNAc)4 (LFuc)1 (Man)3 (Asn)1. 2 UDP-D-galactose + Core fucose <=> 2 UDP + G00017 (R05989, EC 2.4.1.38). Catalysed by beta-1,4-galactosyltransferase 1: B4GALT1 (121034567); beta-1,4-galactosyltransferase 2: B4GALT2 (121027002); beta-1,4-galactosyltransferase 3: B4GALT3 (121015477).
9) (Gal)2 (GlcNAc)4 (LFuc)1 (Man)3 (Asn)1 <=> DS 3. 2 CMP-N-acetylneuraminate + G00017 <=> 2 CMP + DS 3 (R05990, EC 2.4.3.1). Catalysed by beta-galactoside alpha-2,6-sialyltransferase (sialyltransferase 1): ST6GAL1 (121034129).

## Reaction sequence 17
1) AMP <=> IMP. AMP + H2O <=> IMP + Ammonia (R00181, EC 3.5.4.6). Catalysed by AMP deaminase: AMPD3 (121018226), AMPD2 (121027632), AMPD1 (121027735).
2) IMP <=> Inosine. IMP + H2O <=> Inosine + Orthophosphate (R01126, EC 3.1.3.5). Catalysed by 5'-nucleotidase: NT5M (121015736), NT5C (121017902), NT5C1A (121026907), NT5C2 (121037176), NT5C1B (121044148), NT5DC4 (121044531); 5'-nucleotidase: NT5E (121029744).
3) From the substrate of step 1: AMP <=> Adenosine. AMP + H2O <=> Adenosine + Orthophosphate (R00183, EC 3.1.3.5). Catalysed by 5'-nucleotidase: NT5M, NT5C, NT5C1A, NT5C2, NT5C1B, NT5DC4; 5'-nucleotidase: NT5E.
4) Adenosine <=> Inosine. Adenosine + H2O <=> Inosine + Ammonia (R01560, EC 3.5.4.4). Catalysed by adenosine deaminase: ADA (121012149); purine-nucleoside/S-methyl-5'-thioadenosine phosphorylase / adenosine deaminase: LACC1; adenosine deaminase CECR1: ADA2 (121021919).
5) Inosine <=> Hypoxanthine. Inosine + Orthophosphate <=> Hypoxanthine + alpha-D-Ribose 1-phosphate (R01863, EC 2.4.2.1). Catalysed by purine-nucleoside phosphorylase: PNP (121031404); purine-nucleoside/S-methyl-5'-thioadenosine phosphorylase / adenosine deaminase: LACC1.
6) Hypoxanthine <=> Xanthine. Hypoxanthine + NAD+ + H2O <=> Xanthine + NADH + H+ (R01768, EC 1.17.1.4). Catalysed by xanthine dehydrogenase/oxidase: XDH (121044311). Alternatively: Hypoxanthine + Oxygen + H2O <=> Xanthine + Hydrogen peroxide (R01769, EC 1.17.3.2). Catalysed by xanthine dehydrogenase/oxidase: XDH.
7) Xanthine <=> Urate. Xanthine + NAD+ + H2O <=> Urate + NADH + H+ (R02103, EC 1.17.1.4). Catalysed by xanthine dehydrogenase/oxidase: XDH. Alternatively: Xanthine + H2O + Oxygen <=> Urate + Hydrogen peroxide (R02107, EC 1.17.3.2). Catalysed by xanthine dehydrogenase/oxidase: XDH.

## Reaction sequence 18
1) ADP <=> dADP. dADP + Thioredoxin disulfide + H2O <=> Thioredoxin + ADP (R02017, EC 1.17.4.1). Catalysed by ribonucleoside-diphosphate reductase subunit M1: RRM1 (121039212); ribonucleoside-diphosphate reductase subunit M2: RRM2B (121042800), RRM2 (121044087).
2) dADP <=> dATP. ATP + dADP <=> ADP + dATP (R01137, EC 2.7.4.6). Catalysed by nucleoside-diphosphate kinase: NME6 (121011154), NME7 (121015054), NME3 (121019713), NME4 (121019787), 121024112, NME1 (121044778); adenylate/nucleoside-diphosphate kinase: AK9 (121029880).
3) New starting compound: GDP <=> dGDP. dGDP + Thioredoxin disulfide + H2O <=> GDP + Thioredoxin (R02019, EC 1.17.4.1). Catalysed by ribonucleoside-diphosphate reductase subunit M1: RRM1; ribonucleoside-diphosphate reductase subunit M2: RRM2B, RRM2.
4) dGDP <=> dGTP. ATP + dGDP <=> ADP + dGTP (R01857, EC 2.7.4.6). Catalysed by nucleoside-diphosphate kinase: NME6, NME7, NME3, NME4, 121024112, NME1; adenylate/nucleoside-diphosphate kinase: AK9.
5) New starting compound: CDP <=> dCDP. dCDP + Thioredoxin disulfide + H2O <=> Thioredoxin + CDP (R02024, EC 1.17.4.1). Catalysed by ribonucleoside-diphosphate reductase subunit M1: RRM1; ribonucleoside-diphosphate reductase subunit M2: RRM2B, RRM2.
6) dCDP <=> dCTP. ATP + dCDP <=> ADP + dCTP (R02326, EC 2.7.4.6). Catalysed by nucleoside-diphosphate kinase: NME6, NME7, NME3, NME4, 121024112, NME1; adenylate/nucleoside-diphosphate kinase: AK9.
7) New starting compound: UDP <=> dUDP. dUDP + Thioredoxin disulfide + H2O <=> Thioredoxin + UDP (R02018, EC 1.17.4.1). Catalysed by ribonucleoside-diphosphate reductase subunit M1: RRM1; ribonucleoside-diphosphate reductase subunit M2: RRM2B, RRM2.
8) dUDP <=> dUTP. ATP + dUDP <=> ADP + dUTP (R02331, EC 2.7.4.6). Catalysed by nucleoside-diphosphate kinase: NME6, NME7, NME3, NME4, 121024112, NME1; adenylate/nucleoside-diphosphate kinase: AK9.

## Reaction sequence 19 (genes listed for only part of it)
1) UDP-glucose <=> UDP-glucuronate. UDP-glucose + H2O + 2 NAD+ <=> UDP-glucuronate + 2 NADH + 2 H+ (R00286, EC 1.1.1.22). Catalysed by UDPglucose 6-dehydrogenase: UGDH (121036775).
2) UDP-glucuronate <=> beta-D-Glucuronoside. UDP-glucuronate + ROH <=> UDP + beta-D-Glucuronoside (R01383, EC 2.4.1.17). Catalysed by glucuronosyltransferase: 121014397, UGT2A1 (121034784), 121034806.
3) beta-D-Glucuronoside <=> D-Glucuronate. H2O + beta-D-Glucuronoside <=> D-Glucuronate + Alcohol (R01478, EC 3.2.1.31). Catalysed by beta-glucuronidase: GUSB (121017788); klotho: KL (121012648).
4) D-Glucuronate <=> L-Gulonate. L-Gulonate + NADP+ <=> D-Glucuronate + NADPH + H+ (R01481, EC 1.1.1.2). Catalysed by alcohol dehydrogenase (NADP+): AKR1A1 (121027037).
5) L-Gulonate <=> 3-Dehydro-L-gulonate. L-Gulonate + NAD+ <=> 3-Dehydro-L-gulonate + NADH + H+ (R02640, EC 1.1.1.45). Catalysed by L-gulonate 3-dehydrogenase: CRYL1 (121012709).
6) 3-Dehydro-L-gulonate <=> L-Xylulose. Reaction R01905. No gene is listed for this step.
7) L-Xylulose <=> Xylitol. Xylitol + NADP+ <=> L-Xylulose + NADPH + H+ (R01904, EC 1.1.1.10). Catalysed by L-xylulose reductase: DCXR (121018086).
8) Xylitol <=> D-Xylulose. Xylitol + NAD+ <=> D-Xylulose + NADH + H+ (R01896, EC 1.1.1.14). Catalysed by L-iditol 2-dehydrogenase: SORD (121041634).
9) D-Xylulose <=> D-Xylulose 5-phosphate. ATP + D-Xylulose <=> ADP + D-Xylulose 5-phosphate (R01639, EC 2.7.1.17). Catalysed by xylulokinase: XYLB (121033469).

## Reaction sequence 20 (genes listed for only part of it)
1) Heparan sulfate <=> (GlcA)2 (GlcN)1 (GlcNAc)1 (LIdoA)1 (S)4. Heparan sulfate + H2O <=> Heparan sulfate + G13034 (R07811, EC 3.2.1.166, 3.2.1.-). Catalysed by heparanase: HPSE (121033261); heparanase 2: HPSE2 (121037086).
2) (GlcA)2 (GlcN)1 (GlcNAc)1 (LIdoA)1 (S)4 <=> (GlcA)2 (GlcN)1 (GlcNAc)1 (LIdoA)1 (S)3. G13034 + H2O <=> G13035 + Sulfate (R07812, EC 3.1.6.13). Catalysed by iduronate 2-sulfatase: IDS (121025133).
3) (GlcA)2 (GlcN)1 (GlcNAc)1 (LIdoA)1 (S)3 <=> (GlcA)2 (GlcN)1 (GlcNAc)1 (S)3. G13035 + H2O <=> G13036 + L-Iduronic acid (R07813, EC 3.2.1.76). Catalysed by L-iduronidase: IDUA (121039673).
4) (GlcA)2 (GlcN)1 (GlcNAc)1 (S)3 <=> (GlcA)2 (GlcN)1 (GlcNAc)1 (S)2. G13036 + H2O <=> G13037 + Sulfate (R07814, EC 3.10.1.1). Catalysed by N-sulfoglucosamine sulfohydrolase: SGSH (121018024).
5) (GlcA)2 (GlcN)1 (GlcNAc)1 (S)2 <=> (GlcA)2 (GlcNAc)2 (S)2. Acetyl-CoA + G13037 <=> CoA + G13038 (R07815, EC 2.3.1.78). Catalysed by heparan-alpha-glucosaminide N-acetyltransferase: HGSNAT (121010257).
6) (GlcA)2 (GlcNAc)2 (S)2 <=> (GlcA)2 (GlcNAc)1 (S)2. G13038 + H2O <=> G13039 + N-Acetyl-D-glucosamine (R07816, EC 3.2.1.50). Catalysed by alpha-N-acetylglucosaminidase: NAGLU (121045029).
7) (GlcA)2 (GlcNAc)1 (S)2 <=> (GlcA)2 (GlcNAc)1 (S)1. Reaction R07817. No gene is listed for this step.
8) (GlcA)2 (GlcNAc)1 (S)1 <=> (GlcA)1 (GlcNAc)1 (S)1. G13040 + H2O <=> G09660 + D-Glucuronate (R07818, EC 3.2.1.31). Catalysed by beta-glucuronidase: GUSB.
9) (GlcA)1 (GlcNAc)1 (S)1 <=> (GlcA)1 (GlcNAc)1. G09660 + H2O <=> G02632 + Sulfate (R07819, EC 3.1.6.14). Catalysed by N-acetylglucosamine-6-sulfatase: GNS (121040816).

## Reaction sequence 21
1) (6Z,9Z,12Z,15Z,18Z,21Z)-Tetracosahexaenoyl-CoA => (2E,6Z,9Z,12Z,15Z,18Z,21Z)-Tetracosaheptaenoyl-CoA. (6Z,9Z,12Z,15Z,18Z,21Z)-Tetracosahexaenoyl-CoA + Oxygen <=> (2E,6Z,9Z,12Z,15Z,18Z,21Z)-Tetracosaheptaenoyl-CoA + Hydrogen peroxide (R07934, EC 1.3.3.6). Catalysed by acyl-CoA oxidase: ACOX1, ACOX3.
2) (2E,6Z,9Z,12Z,15Z,18Z,21Z)-Tetracosaheptaenoyl-CoA => (3R,6Z,9Z,12Z,15Z,18Z,21Z)-3-Hydroxytetracosahexaenoyl-CoA. (3R,6Z,9Z,12Z,15Z,18Z,21Z)-3-Hydroxytetracosahexaenoyl-CoA <=> (2E,6Z,9Z,12Z,15Z,18Z,21Z)-Tetracosaheptaenoyl-CoA + H2O (R07935, EC 4.2.1.119). Catalysed by (3R)-3-hydroxyacyl-CoA dehydrogenase / 3a,7a,12a-trihydroxy-5b-cholest-24-enoyl-CoA hydratase / enoyl-CoA hydratase 2: HSD17B4 (121010581).
3) (3R,6Z,9Z,12Z,15Z,18Z,21Z)-3-Hydroxytetracosahexaenoyl-CoA => (6Z,9Z,12Z,15Z,18Z,21Z)-3-Oxotetracosahexaenoyl-CoA. (3R,6Z,9Z,12Z,15Z,18Z,21Z)-3-Hydroxytetracosahexaenoyl-CoA + NAD+ <=> (6Z,9Z,12Z,15Z,18Z,21Z)-3-Oxotetracosahexaenoyl-CoA + NADH + H+ (R07936, EC 1.1.1.-). Catalysed by (3R)-3-hydroxyacyl-CoA dehydrogenase / 3a,7a,12a-trihydroxy-5b-cholest-24-enoyl-CoA hydratase / enoyl-CoA hydratase 2: HSD17B4.
4) (6Z,9Z,12Z,15Z,18Z,21Z)-3-Oxotetracosahexaenoyl-CoA => (4Z,7Z,10Z,13Z,16Z,19Z)-Docosahexaenoyl-CoA. (4Z,7Z,10Z,13Z,16Z,19Z)-Docosahexaenoyl-CoA + Acetyl-CoA <=> CoA + (6Z,9Z,12Z,15Z,18Z,21Z)-3-Oxotetracosahexaenoyl-CoA (R07937, EC 2.3.1.16, 2.3.1.176). Catalysed by acetyl-CoA acyltransferase 1: ACAA1; sterol carrier protein 2: SCP2 (121027139).
5) New starting compound: (6Z,9Z,12Z,15Z,18Z)-Tetracosapentaenoyl-CoA => (2E,6Z,9Z,12Z,15Z,18Z)-Tetracosahexaenoyl-CoA. (6Z,9Z,12Z,15Z,18Z)-Tetracosapentaenoyl-CoA + Oxygen <=> (2E,6Z,9Z,12Z,15Z,18Z)-Tetracosahexaenoyl-CoA + Hydrogen peroxide (R07950, EC 1.3.3.6). Catalysed by acyl-CoA oxidase: ACOX1, ACOX3.
6) (2E,6Z,9Z,12Z,15Z,18Z)-Tetracosahexaenoyl-CoA => (3R,6Z,9Z,12Z,15Z,18Z)-3-Hydroxytetracosapentaenoyl-CoA. (3R,6Z,9Z,12Z,15Z,18Z)-3-Hydroxytetracosapentaenoyl-CoA <=> (2E,6Z,9Z,12Z,15Z,18Z)-Tetracosahexaenoyl-CoA + H2O (R07951, EC 4.2.1.119). Catalysed by (3R)-3-hydroxyacyl-CoA dehydrogenase / 3a,7a,12a-trihydroxy-5b-cholest-24-enoyl-CoA hydratase / enoyl-CoA hydratase 2: HSD17B4.
7) (3R,6Z,9Z,12Z,15Z,18Z)-3-Hydroxytetracosapentaenoyl-CoA => (6Z,9Z,12Z,15Z,18Z)-3-Oxotetracosapentaenoyl-CoA. (3R,6Z,9Z,12Z,15Z,18Z)-3-Hydroxytetracosapentaenoyl-CoA + NAD+ <=> (6Z,9Z,12Z,15Z,18Z)-3-Oxotetracosapentaenoyl-CoA + NADH + H+ (R07952, EC 1.1.1.-). Catalysed by (3R)-3-hydroxyacyl-CoA dehydrogenase / 3a,7a,12a-trihydroxy-5b-cholest-24-enoyl-CoA hydratase / enoyl-CoA hydratase 2: HSD17B4.
8) (6Z,9Z,12Z,15Z,18Z)-3-Oxotetracosapentaenoyl-CoA => (4Z,7Z,10Z,13Z,16Z)-Docosapentaenoyl-CoA. (4Z,7Z,10Z,13Z,16Z)-Docosapentaenoyl-CoA + Acetyl-CoA <=> CoA + (6Z,9Z,12Z,15Z,18Z)-3-Oxotetracosapentaenoyl-CoA (R07953, EC 2.3.1.16, 2.3.1.176). Catalysed by acetyl-CoA acyltransferase 1: ACAA1; sterol carrier protein 2: SCP2.

## Reaction sequence 22
1) Glycine <=> 5-Aminolevulinate. Succinyl-CoA + Glycine <=> 5-Aminolevulinate + CoA + CO2 (R00830, EC 2.3.1.37). Catalysed by 5-aminolevulinate synthase: ALAS1 (121016888), ALAS2 (121024787).
2) 5-Aminolevulinate <=> Porphobilinogen. 2 5-Aminolevulinate <=> Porphobilinogen + 2 H2O (R00036, EC 4.2.1.24). Catalysed by porphobilinogen synthase: ALAD (121034860).
3) Porphobilinogen <=> Hydroxymethylbilane. 4 Porphobilinogen + H2O <=> Hydroxymethylbilane + 4 Ammonia (R00084, EC 2.5.1.61). Catalysed by hydroxymethylbilane synthase: HMBS (121035501).
4) Hydroxymethylbilane <=> Uroporphyrinogen III. Hydroxymethylbilane <=> Uroporphyrinogen III + H2O (R03165, EC 4.2.1.75). Catalysed by uroporphyrinogen-III synthase: UROS (121037368).
5) Uroporphyrinogen III <=> Coproporphyrinogen III. Uroporphyrinogen III <=> Coproporphyrinogen III + 4 CO2 (R03197, EC 4.1.1.37). Catalysed by uroporphyrinogen decarboxylase: UROD (121027027).
6) Coproporphyrinogen III <=> Protoporphyrinogen IX. Coproporphyrinogen III + Oxygen <=> Protoporphyrinogen IX + 2 CO2 + 2 H2O (R03220, EC 1.3.3.3). Catalysed by coproporphyrinogen III oxidase: CPOX (121036144).
7) Protoporphyrinogen IX <=> Protoporphyrin. Protoporphyrinogen IX + 3 Oxygen <=> Protoporphyrin + 3 Hydrogen peroxide (R03222, EC 1.3.3.4). Catalysed by protoporphyrinogen/coproporphyrinogen III oxidase: PPOX (121015476).
8) Protoporphyrin <=> Heme. Protoporphyrin + Fe2+ <=> Heme + 2 H+ (R00310, EC 4.98.1.1). Catalysed by protoporphyrin/coproporphyrin ferrochelatase: FECH (121032888).

## Reaction sequence 23
1) (25S)-3alpha,7alpha,12alpha-Trihydroxy-5beta-cholestan-26-oyl-CoA <=> (24E)-3alpha,7alpha,12alpha-Trihydroxy-5beta-cholest-24-enoyl-CoA. (25S)-3alpha,7alpha,12alpha-Trihydroxy-5beta-cholestan-26-oyl-CoA + Acceptor <=> (24E)-3alpha,7alpha,12alpha-Trihydroxy-5beta-cholest-24-enoyl-CoA + Reduced acceptor (R08735, EC 1.17.99.3). Catalysed by 3alpha,7alpha,12alpha-trihydroxy-5beta-cholestanoyl-CoA 24-hydroxylase: ACOX2 (121016789).
2) (24E)-3alpha,7alpha,12alpha-Trihydroxy-5beta-cholest-24-enoyl-CoA <=> (24R,25R)-3alpha,7alpha,12alpha,24-Tetrahydroxy-5beta-cholestanoyl-CoA. (24R,25R)-3alpha,7alpha,12alpha,24-Tetrahydroxy-5beta-cholestanoyl-CoA <=> (24E)-3alpha,7alpha,12alpha-Trihydroxy-5beta-cholest-24-enoyl-CoA + H2O (R04813, EC 4.2.1.107). Catalysed by (3R)-3-hydroxyacyl-CoA dehydrogenase / 3a,7a,12a-trihydroxy-5b-cholest-24-enoyl-CoA hydratase / enoyl-CoA hydratase 2: HSD17B4.
3) (24R,25R)-3alpha,7alpha,12alpha,24-Tetrahydroxy-5beta-cholestanoyl-CoA <=> 3alpha,7alpha,12alpha-Trihydroxy-5beta-24-oxocholestanoyl-CoA. (24R,25R)-3alpha,7alpha,12alpha,24-Tetrahydroxy-5beta-cholestanoyl-CoA + NAD+ <=> 3alpha,7alpha,12alpha-Trihydroxy-5beta-24-oxocholestanoyl-CoA + NADH + H+ (R04812, EC 1.1.1.-). Catalysed by (3R)-3-hydroxyacyl-CoA dehydrogenase / 3a,7a,12a-trihydroxy-5b-cholest-24-enoyl-CoA hydratase / enoyl-CoA hydratase 2: HSD17B4.
4) 3alpha,7alpha,12alpha-Trihydroxy-5beta-24-oxocholestanoyl-CoA <=> Choloyl-CoA. Propanoyl-CoA + Choloyl-CoA <=> CoA + 3alpha,7alpha,12alpha-Trihydroxy-5beta-24-oxocholestanoyl-CoA (R03719, EC 2.3.1.176). Catalysed by sterol carrier protein 2: SCP2.
5) New starting compound: (25S)-3alpha,7alpha-Dihydroxy-5beta-cholestanoyl-CoA <=> (24E)-3alpha,7alpha-Dihydroxy-5beta-cholest-24-enoyl-CoA. (25S)-3alpha,7alpha-Dihydroxy-5beta-cholestanoyl-CoA + Acceptor <=> (24E)-3alpha,7alpha-Dihydroxy-5beta-cholest-24-enoyl-CoA + Reduced acceptor (R08740, EC 1.17.99.3). Catalysed by 3alpha,7alpha,12alpha-trihydroxy-5beta-cholestanoyl-CoA 24-hydroxylase: ACOX2.
6) (24E)-3alpha,7alpha-Dihydroxy-5beta-cholest-24-enoyl-CoA <=> (24R,25R)-3alpha,7alpha,24-Trihydroxy-5beta-cholestanoyl-CoA. (24E)-3alpha,7alpha-Dihydroxy-5beta-cholest-24-enoyl-CoA + H2O <=> (24R,25R)-3alpha,7alpha,24-Trihydroxy-5beta-cholestanoyl-CoA (R04809, EC 4.2.1.107). Catalysed by (3R)-3-hydroxyacyl-CoA dehydrogenase / 3a,7a,12a-trihydroxy-5b-cholest-24-enoyl-CoA hydratase / enoyl-CoA hydratase 2: HSD17B4.
7) (24R,25R)-3alpha,7alpha,24-Trihydroxy-5beta-cholestanoyl-CoA <=> 3alpha,7alpha-Dihydroxy-5beta-24-oxocholestanoyl-CoA. (24R,25R)-3alpha,7alpha,24-Trihydroxy-5beta-cholestanoyl-CoA + NAD+ <=> 3alpha,7alpha-Dihydroxy-5beta-24-oxocholestanoyl-CoA + NADH + H+ (R04810, EC 1.1.1.-). Catalysed by (3R)-3-hydroxyacyl-CoA dehydrogenase / 3a,7a,12a-trihydroxy-5b-cholest-24-enoyl-CoA hydratase / enoyl-CoA hydratase 2: HSD17B4.
8) 3alpha,7alpha-Dihydroxy-5beta-24-oxocholestanoyl-CoA <=> Chenodeoxycholoyl-CoA. Propanoyl-CoA + Chenodeoxycholoyl-CoA <=> CoA + 3alpha,7alpha-Dihydroxy-5beta-24-oxocholestanoyl-CoA (R04811, EC 2.3.1.176). Catalysed by sterol carrier protein 2: SCP2.

## Reaction sequence 24
1) L-Tryptophan <=> L-Formylkynurenine. L-Tryptophan + Oxygen <=> L-Formylkynurenine (R00678, EC 1.13.11.11, 1.13.11.52). Catalysed by tryptophan 2,3-dioxygenase: TDO2 (121028131); indoleamine 2,3-dioxygenase: IDO1 (121015606), IDO2 (121039912).
2) L-Formylkynurenine <=> L-Kynurenine. L-Formylkynurenine + H2O <=> Formate + L-Kynurenine (R01959, EC 3.5.1.9). Catalysed by arylformamidase: AFMID (121017983).
3) L-Kynurenine <=> 3-Hydroxy-L-kynurenine. L-Kynurenine + Oxygen + NADPH + H+ <=> 3-Hydroxy-L-kynurenine + NADP+ + H2O (R01960, EC 1.14.13.9). Catalysed by kynurenine 3-monooxygenase: KMO (121015098).
4) 3-Hydroxy-L-kynurenine <=> 3-Hydroxyanthranilate. 3-Hydroxy-L-kynurenine + H2O <=> 3-Hydroxyanthranilate + L-Alanine (R02668, EC 3.7.1.3). Catalysed by kynureninase: KYNU (121030511).
5) 3-Hydroxyanthranilate <=> 2-Amino-3-carboxymuconate semialdehyde. 3-Hydroxyanthranilate + Oxygen <=> 2-Amino-3-carboxymuconate semialdehyde (R02665, EC 1.13.11.6). Catalysed by 3-hydroxyanthranilate 3,4-dioxygenase: HAAO (121016380).
6) 2-Amino-3-carboxymuconate semialdehyde <=> Quinolinate. Quinolinate + H2O <=> 2-Amino-3-carboxymuconate semialdehyde (R04293). Non-enzymatic.
7) Quinolinate <=> Nicotinate D-ribonucleotide. Nicotinate D-ribonucleotide + Diphosphate + CO2 <=> Quinolinate + 5-Phospho-alpha-D-ribose 1-diphosphate (R03348, EC 2.4.2.19). Catalysed by nicotinate-nucleotide pyrophosphorylase (carboxylating): QPRT (121022154).
8) Nicotinate D-ribonucleotide <=> Deamino-NAD+. ATP + Nicotinate D-ribonucleotide <=> Diphosphate + Deamino-NAD+ (R03005, EC 2.7.7.1, 2.7.7.18). Catalysed by nicotinamide mononucleotide adenylyltransferase: NMNAT2 (121011827), NMNAT1 (121020604), NMNAT3 (121033740).
9) Deamino-NAD+ <=> NAD+. ATP + Deamino-NAD+ + L-Glutamine + H2O <=> AMP + Diphosphate + NAD+ + L-Glutamate (R00257, EC 6.3.5.1). Catalysed by NAD+ synthase (glutamine-hydrolysing): NADSYN1 (121023949).

## Reaction sequence 25
1) Pregnenolone <=> 17alpha-Hydroxypregnenolone. Pregnenolone + [Reduced NADPH---hemoprotein reductase] + Oxygen <=> 17alpha-Hydroxypregnenolone + [Oxidized NADPH---hemoprotein reductase] + H2O (R03783, EC 1.14.14.19). Catalysed by steroid 17alpha-monooxygenase / 17alpha-hydroxyprogesterone deacetylase: CYP17A1 (121037171).
2) 17alpha-Hydroxypregnenolone <=> 17alpha-Hydroxyprogesterone. 17alpha-Hydroxypregnenolone + NAD+ <=> 17alpha-Hydroxyprogesterone + NADH + H+ (R03327, EC 1.1.1.145, 5.3.3.1). Catalysed by 3beta-hydroxy-Delta5-steroid dehydrogenase / steroid Delta-isomerase: 121027796.
3) 17alpha-Hydroxyprogesterone <=> 5alpha-Pregnan-17alpha-ol-3,20-dione. 5alpha-Pregnan-17alpha-ol-3,20-dione + NADP+ <=> 17alpha-Hydroxyprogesterone + NADPH + H+ (R13215, EC 1.3.1.22). Catalysed by 3-oxo-5-alpha-steroid 4-dehydrogenase 1: SRD5A1 (121042390).
4) 5alpha-Pregnan-17alpha-ol-3,20-dione <=> 5alpha-Pregnane-3alpha,17alpha-diol-20-one. 5alpha-Pregnan-17alpha-ol-3,20-dione + NADH + H+ <=> 5alpha-Pregnane-3alpha,17alpha-diol-20-one + NAD+ (R13216, EC 1.1.1.239). Catalysed by 17beta-estradiol 17-dehydrogenase / all-trans-retinol dehydrogenase (NAD+) / 3alpha(17beta)-hydroxysteroid dehydrogenase (NAD+): HSD17B6 (121040906).
5) 5alpha-Pregnane-3alpha,17alpha-diol-20-one <=> Androsterone. 5alpha-Pregnane-3alpha,17alpha-diol-20-one + [Reduced NADPH---hemoprotein reductase] + Oxygen <=> Androsterone + Acetate + [Oxidized NADPH---hemoprotein reductase] + H2O (R13218, EC 1.14.14.32). Catalysed by steroid 17alpha-monooxygenase / 17alpha-hydroxyprogesterone deacetylase: CYP17A1.
6) Androsterone <=> Androstan-3alpha,17beta-diol. Androstan-3alpha,17beta-diol + NAD+ <=> Androsterone + NADH + H+ (R13039, EC 1.1.1.51, 1.1.1.-). Catalysed by aldo-keto reductase family 1 member C3: 121014878; hydroxysteroid 17beta dehydrogenase 11: HSD17B11 (121032909). Alternatively: Androsterone + NADPH + H+ <=> Androstan-3alpha,17beta-diol + NADP+ (R13219, EC 1.1.1.51, 1.1.1.64). Catalysed by aldo-keto reductase family 1 member C3: 121014878; testosterone 17beta-dehydrogenase (NADP+): HSD17B3 (121014179).
7) Androstan-3alpha,17beta-diol <=> Dihydrotestosterone. Androstan-3alpha,17beta-diol + NAD+ <=> Dihydrotestosterone + NADH + H+ (R04330, EC 1.1.1.239, 1.1.1.-). Catalysed by 17beta-estradiol 17-dehydrogenase / all-trans-retinol dehydrogenase (NAD+) / 3alpha(17beta)-hydroxysteroid dehydrogenase (NAD+): HSD17B6; 11-cis-retinol dehydrogenase / 3alpha-hydroxysteroid dehydrogenase: RDH5 (121040964); retinol dehydrogenase / 3alpha-hydroxysteroid dehydrogenase: DHRS9 (121030661).

## Reaction sequence 26
1) 4-Hydroxybenzoate + all-trans-Polyprenyl diphosphate <=> 4-Hydroxy-3-polyprenylbenzoate. all-trans-Polyprenyl diphosphate + 4-Hydroxybenzoate <=> 4-Hydroxy-3-polyprenylbenzoate + Diphosphate (R05000, EC 2.5.1.39). Catalysed by 4-hydroxybenzoate polyprenyltransferase: COQ2 (121033287).

This pathway is Metabolic pathways - Herpailurus yagouaroundi (jaguarundi).
KEGG pathway pyu01100
